De Novo Triacylglycerol Biosynthesis TG(i-24:0/a-13:0/a-15:0) (SMP0104471, PW105511)

Organism: Mus musculus
Category: Metabolic

Description
A triglyceride (TG, triacylglycerol, TAG, or triacylglyceride) is an ester derived from glycerol and three fatty acids. Triglycerides are the main constituents of body fat in humans and other animals, as well as vegetable fat. They are also present in the blood to enable the bidirectional transference of adipose fat and blood glucose from the liver, and are a major component of human skin oils (Wikipedia). De novo biosynthesis of triglycerides is also known as the phosphatidic acid pathway, and it is mainly associated with the liver and adipose tissue. All membrane-localized enzymes are coloured dark green in the image. First, dihydroxyacetone phosphate (or glycerone phosphate) from glycolysis is used by the cytosolic enzyme glycerol-3-phosphate dehydrogenase [NAD(+)] to synthesize sn-glycerol 3-phosphate. Second, the mitochondrial outer membrane enzyme glycerol-3-phosphate acyltransferase esterifies an acyl-group to the sn-1 position of sn-glycerol 3-phosphate to form 1-acyl-sn-glycerol 3-phosphate (lysophosphatidic acid or LPA). The next three steps are localized to the endoplasmic reticulum membrane. The enzyme 1-acyl-sn-glycerol-3-phosphate acyltransferase converts LPA into phosphatidic acid (1,2-diacyl-sn-glycerol 3-phosphate) by esterifying an acyl-group to the sn-2 position of the glycerol backbone. Next, magnesium-dependent phosphatidate phosphatase catalyzes the conversion of phosphatidic acid into diacylglycerol. Last, the enzyme diacylglycerol O-acyltransferase synthesizes triacylglycerol from diacylglycerol and a fatty acyl-CoA.

Steps
1. NADH + Dihydroxyacetone phosphate + Hydrogen Ion => NAD + Glycerol 3-phosphate; catalysed by Glycerol-3-phosphate dehydrogenase [NAD(+)], cytoplasmic (Gpd1)
2. Isotetracosanoyl-CoA + Glycerol 3-phosphate => Coenzyme A + LPA(i-24:0/0:0); catalysed by Glycerol-3-phosphate acyltransferase 1, mitochondrial (Gpam)
3. Transport: LPA(i-24:0/0:0) [Mitochondrial Outer Membrane] => LPA(i-24:0/0:0) [Endoplasmic Reticulum Membrane]
4. Anteisotridecanoyl-CoA + LPA(i-24:0/0:0) => Coenzyme A + PA(i-24:0/a-13:0); catalysed by 1-acyl-sn-glycerol-3-phosphate acyltransferase beta (Agpat2)
5. Water + PA(i-24:0/a-13:0) => DG(i-24:0/a-13:0/0:0) + Phosphate; catalysed by Phosphatidate phosphatase LPIN1 (Lpin1)
6. Anteisopentadecanoyl-CoA + DG(i-24:0/a-13:0/0:0) => Coenzyme A + TG(i-24:0/a-13:0/a-15:0); catalysed by Diacylglycerol O-acyltransferase 1 (Dgat1)

Linked pathways
Glycolysis via Dihydroxyacetone phosphate

Proteins
Diacylglycerol O-acyltransferase 1 (Dgat1, Q9Z2A7); Glycerol-3-phosphate acyltransferase 1, mitochondrial (Gpam, Q61586); Phosphatidate phosphatase LPIN1 (Lpin1, Q91ZP3); 1-acyl-sn-glycerol-3-phosphate acyltransferase beta (Agpat2, Q8K3K7); Glycerol-3-phosphate dehydrogenase [NAD(+)], cytoplasmic (Gpd1, P13707)

Metabolites
Anteisopentadecanoyl-CoA; Anteisotridecanoyl-CoA; Coenzyme A; DG(i-24:0/a-13:0/0:0); Dihydroxyacetone phosphate; Glycerol 3-phosphate; Hydrogen Ion; Isotetracosanoyl-CoA; LPA(i-24:0/0:0); NAD; NADH; PA(i-24:0/a-13:0); Phosphate; TG(i-24:0/a-13:0/a-15:0); Water